Cardiolipin Biosynthesis CL(15:1(9Z)/15:1(11Z)/18:1(9Z)/24:0) (PW012195)

Organism: Saccharomyces cerevisiae S288C
Source: YMDB

Proteins
Probable 1-acyl-sn-glycerol-3-phosphate acyltransferase (SLC1, YDL052C, P33333); Glycerol-3-phosphate O-acyltransferase 1 (GPT1, YBL011W, P32784); Glycerol-3-phosphate O-acyltransferase 2 (GPT2, YKR067W, P36148); Lysophospholipid acyltransferase (ALE1, YOR175C, Q08548); CDP-diacylglycerol--glycerol-3-phosphate 3-phosphatidyltransferase (PGS1, YCL004W, P25578); Phosphatidate cytidylyltransferase (CDS1, YBR029C, P38221); Cardiolipin synthase (CRD1, YDL142C, Q07560); Lipase 5 (TGL5, YOR081C, Q12043); Lipase 4 (TGL4, YKR089C, P36165); Phosphatidylglycerophosphatase GEP4, mitochondrial (GEP4, YHR100C, P38812); Taz1p (N1NWI7); Cld1p (N1P9W4); Mitochondrial distribution and morphology protein 35 (MDM35, YKL053C-A, O60200); Mitochondrial distribution and morphology protein 10 (MDM10, YAL010C, P18409); Maintenance of mitochondrial morphology protein 1 (MMM1, YLL006W, P41800); Mitochondrial distribution and morphology protein 34 (MDM34, YGL219C, P53083); Phosphatidate cytidylyltransferase, mitochondrial (TAM41, YGR046W, P53230); Protein UPS1, mitochondrial (UPS1, YLR193C, Q05776); Lysophosphatidic acid:oleoyl-CoA acyltransferase 1 (LOA1, YPR139C, Q06508); Mitochondrial distribution and morphology protein 12 (MDM12, YOL009C, Q92328)

Metabolites
Coenzyme A; Glycerol 3-phosphate; Pyrophosphate; LPA(16:0/0:0); Cytidine triphosphate; Palmityl-CoA; Dihydroxyacetone phosphate; Cytidine monophosphate; NADPH; NADP; hexadec-2-enoyl-CoA; palmitoyl-CoA; hydron; water; phosphate; PA(16:0/16:1(9Z)); CL(15:1(9Z)/15:1(11Z)/18:1(9Z)/24:0); 1-MLCL(0:0/16:0/16:0/16:0); 2-MLCL(16:0/16:0/16:0/0:0); CDP-DG(15:1(9Z)/15:1(11Z)); CDP-DG(18:1(9Z)/24:0); PA(15:1(9Z)/15:1(11Z)); PGP(15:1(9Z)/15:1(11Z)); PG(15:1(9Z)/15:1(11Z)); Glycerone phosphate

Reactions of these enzymes among the pathway's metabolites
1. PA(15:1(9Z)/15:1(11Z)) + Hydrogen Ion + Cytidine triphosphate => Pyrophosphate + CDP-DG(15:1(9Z)/15:1(11Z)); enzyme: Phosphatidate cytidylyltransferase (CDS1), Phosphatidate cytidylyltransferase, mitochondrial (TAM41)
2. CDP-DG(15:1(9Z)/15:1(11Z)) + Glycerol 3-phosphate => PGP(15:1(9Z)/15:1(11Z)) + Hydrogen Ion + Cytidine monophosphate; enzyme: CDP-diacylglycerol--glycerol-3-phosphate 3-phosphatidyltransferase (PGS1)
3. PGP(15:1(9Z)/15:1(11Z)) + Water => Phosphate + PG(15:1(9Z)/15:1(11Z)); enzyme: Phosphatidylglycerophosphatase GEP4, mitochondrial (GEP4)
4. PG(15:1(9Z)/15:1(11Z)) + CDP-DG(18:1(9Z)/24:0) => Cytidine monophosphate + Hydrogen Ion + CL(15:1(9Z)/15:1(11Z)/18:1(9Z)/24:0); enzyme: Cardiolipin synthase (CRD1)
5. CL(15:1(9Z)/15:1(11Z)/18:1(9Z)/24:0) => 1-MLCL(0:0/16:0/16:0/16:0); enzyme: Cld1p (N1P9W4)
6. 2-MLCL(16:0/16:0/16:0/0:0) => CL(15:1(9Z)/15:1(11Z)/18:1(9Z)/24:0); enzyme: Taz1p (N1NWI7)